AGORA2 Enterococcus faecalis TX0017: CoA synthesis
Organism: Enterococcus faecalis TX0017
12 reactions and 15 genes.

reaction | equation | compartment | EC | gene rule | PMID
acyl-carrier protein synthase | apoprotein + CoA -> acyl carrier protein + H+ + adenosine 3,5-bismonophosphate(4-) | cytosol | 2.7.8.7 | HMPREF9500_RS12185 or (WP_002364650.1 or HMPREF9500_RS15215) | -
ATP:Pantothenate 4-Phosphotransferase | ATP + pantetheine <-> ADP + H+ + Pantetheine 4-phosphate | cytosol | 2.7.1.33 | 749497.3.2777_7.peg | -
Phosphopantetheine Adenylyltransferase (Ec 2.7.7.3) | ATP + H+ + Pantetheine 4-phosphate -> Dephospho-CoA + Diphosphate | cytosol | - | 749497.3.1218_15.peg | -
Dephospho Coenzyme A Kinase | ATP + Dephospho-CoA -> ADP + CoA + H+ | cytosol | 2.7.1.24 | 749497.3.1645_12.peg | -
2 dehydropantoate formaldehyde lyase 3 methyl 2 oxobutanoate forming | 2-Dehydropantoate <-> 3-methyl-2-oxobutanoate + formaldehyde | cytosol | - | HMPREF9500_RS13755 | -
3-methyl-2-oxobutanoate hydroxymethyltransferase | 3-methyl-2-oxobutanoate + H2O + 5,10-Methylenetetrahydrofolate -> 2-Dehydropantoate + 5,6,7,8-Tetrahydrofolate | cytosol | 2.1.2.11 | 749497.3.846.peg | -
2-dehydropantoate 2-reductase | 2-Dehydropantoate + H+ + NADPH -> NADP+ + (R)-Pantoate | cytosol | 1.1.1.169 | 749497.3.1212.peg or 749497.3.397.peg or 749497.3.896.peg | -
pantothenate synthase | beta-alanine + ATP + (R)-Pantoate -> AMP + H+ + (R)-Pantothenate + Diphosphate | cytosol | 6.3.2.1 | 749497.3.845.peg | -
Pantothenate Kinase | ATP + (R)-Pantothenate -> D-4-Phosphopantothenate + ADP + H+ | cytosol | 2.7.1.33 | 749497.3.2777_7.peg | -
Phosphopantothenate-Cysteine Ligase | D-4-Phosphopantothenate + ATP + L-cysteine -> N-((R)-4-Phosphopantothenoyl)-L-cysteine + AMP + H+ + Diphosphate | cytosol | 6.3.2.-, 6.3.2.5 | HMPREF9500_RS10645 | -
Phosphopantothenoylcysteine Decarboxylase | N-((R)-4-Phosphopantothenoyl)-L-cysteine + H+ -> CO2 + Pantetheine 4-phosphate | cytosol | 4.1.1.36 | 749497.3.1368.peg | -
(R)-4-Phosphopantothenate:L-Cysteine Ligase Ec:6.3.2.5 | D-4-Phosphopantothenate + CTP + L-cysteine -> N-((R)-4-Phosphopantothenoyl)-L-cysteine + CMP + H+ + Diphosphate | cytosol | 6.3.2.5 | 749497.3.1367.peg | -

Genes: HMPREF9500_RS13755, HMPREF9500_RS12185, WP_002364650.1, HMPREF9500_RS15215, 749497.3.1645_12.peg, 749497.3.1212.peg, 749497.3.397.peg, 749497.3.896.peg, 749497.3.846.peg, 749497.3.845.peg, 749497.3.2777_7.peg, 749497.3.1368.peg, HMPREF9500_RS10645, 749497.3.1218_15.peg, 749497.3.1367.peg